One subsystem of biomass (sysbiolux/ISB705MetabolicNetworkModeling), a genome-scale metabolic model of Homo sapiens: 35 reactions and 23 genes.

1. Arachidonate 12-Lipoxygenase
   Oxygen + Arachidonic acid → 12(S)-HPETE  (cytosol)
   Genes: ALOX12

2. Arachidonate 15-Lipoxygenase, EC 1.13.11.33
   Oxygen + Arachidonic acid → 15S-Hydroperoxyeicosatetraenoate  (cytosol)
   Genes: ALOX15B or ALOX15

3. RE3490
   15S-Hydroperoxyeicosatetraenoate ⇌ H2O + "15S-hydroxy-5Z,8Z,11Z,13E,17Z-eicosapentaenoic acid"  (cytosol)

4. Arachidonate 5-Lipoxygenase, EC 1.13.11.34
   Oxygen + Arachidonic acid → 5(S)-Hydroperoxyeicosatetraenoic acid  (cytosol)
   Genes: ALOX5

5. Arachidonate 5-Lipoxygenase, EC 1.13.11.34
   5(S)-Hydroperoxyeicosatetraenoic acid → H2O + Leukotriene A4  (cytosol)
   Genes: ALOX5

6. Leukotriene A-4 Hydrolase, EC 3.3.2.6
   H2O + Leukotriene A4 → Leukotriene B4  (cytosol)
   Genes: LTA4H

7. Carbonyl Reductase (NADPH)
   NAD + Leukotriene B4 ⇌ Hydrogen Ion + NADH + 12-Oxo-Leukotriene B4  (cytosol)
   Genes: CBR3 or CBR1

8. RE3430, EC 1.4.3.6
   Hydrogen Ion + NADH + 12-Oxo-Leukotriene B4 ⇌ NAD + "10,11-Dihydro-12-Oxo-Ltb4"  (cytosol)
   Genes: CBR1

9. Carbonyl Reductase (NADPH)
   Hydrogen Ion + NADPH + "10,11-Dihydro-12-Oxo-Ltb4" ⇌ NADP + "10,11-Dihydro-Leukotriene B4"  (cytosol)
   Genes: CBR3 or CBR1

10. RE3431
   "10,11-Dihydro-Leukotriene B4" ⇌ "10,11-Dihydro-12-Epi-Leukotriene B4"  (cytosol)

11. Carbonyl Reductase [NADPH] 1, EC 1.1.1.189
   Hydrogen Ion + NADPH + Prostaglandin E2 → NADP + Prostaglandin F2a  (cytosol)
   Genes: CBR1

12. Prostaglandin-F Synthase
   NADP + Prostaglandin F2a ⇌ Hydrogen Ion + NADPH + Prostaglandin H2  (cytosol)

13. Prostaglandin G/H Synthase
   Hydrogen Ion + NADPH + 2 Oxygen + Arachidonic acid → H2O + NADP + Prostaglandin H2  (cytosol)
   Genes: PTGS2 or PTGS1

14. Prostaglandin-H2 D-Isomerase [Precursor], EC 5.3.99.2
   Prostaglandin H2 ⇌ Prostaglandin D2  (cytosol)
   Genes: PTGDS or HPGDS

15. " (5Z, 13E)- (15S)-9Alpha, 11Alpha, 15-Trihydroxyprosta-5, 13-Dienoate:NADP+ 11-Oxidoreductase", EC 1.1.1.188
   Hydrogen Ion + NADPH + Prostaglandin D2 ⇌ NADP + Prostaglandin F2a  (cytosol)
   Genes: AKR1C3

16. Thromboxane-A Synthase, EC 5.3.99.5
   Prostaglandin H2 ⇌ 2 Hydrogen Ion + Malondialdehyde + "(12S)-12-hydroxyheptadeca-5,8,10-trienoic acid (12S-HHT)"  (cytosol)

17. Leukotriene C4 Carboxypeptidase
   H2O + Leukotriene C4 ⇌ Glycine + Leukotriene F4  (cytosol)

18. Leukotriene D4 Dipeptidase, EC 3.4.14.6
   H2O + Leukotriene D4 ⇌ Glycine + Leukotriene E4  (cytosol)

19. Gamma-Glutamyltransferase, EC 2.3.2.-
   L-Glutamic acid + Leukotriene E4 ⇌ H2O + Leukotriene F4  (cytosol)

20. Leukotriene C4 Synthase, EC 4.4.1.20
   Glutathione + Leukotriene A4 → Leukotriene C4  (endoplasmic reticulum)
   Genes: LTC4S or MGST3 or LTC4S or MGST2

21. Gamma-Glutamyltransferase 5, EC 3.4.19.14
   H2O + Leukotriene C4 ⇌ L-Glutamic acid + Leukotriene D4  (endoplasmic reticulum)
   Genes: GGT5

22. Prostaglandin G/H Synthase
   Arachidonic acid + Hydrogen Ion + NADPH + 2 Oxygen → NADP + H2O + Prostaglandin H2  (endoplasmic reticulum)
   Genes: PTGS2 or PTGS1

23. Prostaglandin-H2 D-Isomerase [Precursor], EC 5.3.99.2
   Prostaglandin H2 ⇌ Prostaglandin D2  (endoplasmic reticulum)
   Genes: PTGDS or HPGDS

24. Prostaglandin E Synthase, EC 5.3.99.3
   Prostaglandin H2 ⇌ Prostaglandin E2  (endoplasmic reticulum)
   Genes: PTGES2 or PTGES2 or PTGES or PTGES2 or PTGES or PTGES2

25. Prostaglandin I2 Synthase, EC 5.3.99.4
   Prostaglandin H2 ⇌ Prostaglandin I2  (endoplasmic reticulum)
   Genes: PTGIS

26. Thromboxane-A Synthase, EC 5.3.99.5
   Prostaglandin H2 → Thromboxane A2  (endoplasmic reticulum)
   Genes: TBXAS1

27. Carbonyl Reductase (NADPH)
   NAD + Leukotriene B4 ⇌ Hydrogen Ion + NADH + 12-Oxo-Leukotriene B4  (peroxisome)
   Genes: DHRS4

28. RE3430
   Hydrogen Ion + NADH + 12-Oxo-Leukotriene B4 ⇌ NAD + "10,11-Dihydro-12-Oxo-Ltb4"  (peroxisome)

29. Carbonyl Reductase (NADPH)
   Hydrogen Ion + NADPH + "10,11-Dihydro-12-Oxo-Ltb4" ⇌ NADP + "10,11-Dihydro-12-Epi-Leukotriene B4"  (peroxisome)
   Genes: DHRS4

30. Prostaglandin-E Synthase
   Prostaglandin H3 ⇌ Prostaglandin E3  (cytosol)

31. RE3566
   Prostaglandin A2 ⇌ Prostaglandin-c2  (cytosol)

32. Prostaglandin-A1 Delta-Isomerase
   Prostaglandin-c2 ⇌ Prostaglandin B2  (cytosol)

33. RE2069
   Prostaglandin E2 ⇌ H2O + Prostaglandin B2  (cytosol)

34. HMR 1321, EC 4.2.1.-
   H2O + Prostaglandin A2 ⇌ Prostaglandin E2  (cytosol)
   Genes: RPP14 or SCARF2

35. HMR 1318
   6-Keto-prostaglandin F1a ⇌ H2O + Prostaglandin I2  (cytosol)

Subsystem: Eicosanoid metabolism